Reactions with no subsystem in Psychrobacter arcticus (strain DSM 17307 / 273-4) (part 5 of 5)
Subsystem of Path2Models BMID000000141707, a genome-scale metabolic model of Psychrobacter arcticus (strain DSM 17307 / 273-4). It holds 686 reactions and 407 genes.

- 2 H(+) + 3-oxocholest-4-en-26-oate + CoA + ATP ⇌ diphosphate(3-) + AMP + 3-oxocholest-4-en-26-oyl-CoA in the intracellular. MNXR62670_i (EC 6.2.1.3), encoded by MetaCyc_GI3A_1910_MONOMER or MetaCyc_GI3A_1911_MONOMER.
- diphosphate(3-) + AMP + eicosapentaenoyl-CoA ⇌ CoA + all-cis-5,8,11,14,17-icosapentaenoate + ATP in the intracellular. MNXR62726_i (EC 6.2.1.3), encoded by MetaCyc_GI3A_1910_MONOMER or MetaCyc_GI3A_1911_MONOMER.
- caprate + CoA + ATP ⇌ diphosphate(3-) + AMP + decanoyl-CoA in the intracellular. MNXR1994_i (EC 6.2.1.3), no gene assigned.
- pristanate + CoA + ATP ⇌ pristanoyl-CoA + diphosphate(3-) + AMP in the intracellular. RXN66-484, no gene assigned.
- diphosphate(3-) + (Z)-15-tetracosenoyl-CoA + AMP ⇌ CoA + ATP + nervonate in the intracellular. MNXR55353_i (EC 6.2.1.3), encoded by MetaCyc_GI3A_1910_MONOMER or MetaCyc_GI3A_1911_MONOMER.
- H(+) + diphosphate(3-) + GTP ⇌ H(+) + guanosine 3'-diphosphate 5'-triphosphate + H2O in the intracellular. MNXR63945_i (EC 3.1.7.2), encoded by MetaCyc_GI3A_1768_MONOMER.
- 2 H(+) + a citrate lyase apo-[acyl-carrier protein] + 2'-(5''-triphosphoribosyl)-3'-dephospho-CoA ⇌ diphosphate(3-) + a citrate lyase holo-[acyl-carrier protein] in the intracellular. MNXR61616_i (EC 2.7.7.61), no gene assigned.
- H(+) + DNA-6-Methyl-Amino-Purines + S-adenosyl-L-homocysteine ⇌ DNA-Adenines + S-adenosyl-L-methionine in the intracellular. R02961 (EC 2.1.1.72), encoded by MetaCyc_GI3A_905_MONOMER. KEGG R02961.
- H(+) + 5-methyluracil747 in 23S rRNA + S-adenosyl-L-homocysteine ⇌ uracil747 in 23S rRNA + S-adenosyl-L-methionine in the intracellular. MNXR57399_i (EC 2.1.1.189), encoded by MetaCyc_GI3A_355_MONOMER.
- H(+) + 2 S-adenosyl-L-homocysteine + precorrin-2(7-) ⇌ 2 S-adenosyl-L-methionine + uroporphyrinogen III(8-) in the intracellular. MNXR5286_i (EC 2.1.1.107), encoded by MetaCyc_GI3A_1954_MONOMER.
- H(+) + S-adenosyl-L-homocysteine + tRNA containing 5-methylaminomethyl-2-thiouridylate ⇌ S-adenosyl-L-methionine + a tRNA containing 5-aminomethyl-2-thiouridine in the intracellular. S-adenosyl-L-methionine:tRNA 5-methylaminomethyl-2-thiouridine methyltransferase (EC 2.1.1.61), encoded by MetaCyc_GI3A_1276_MONOMER. KEGG R00601.
- S-adenosyl-L-homocysteine + a methylated methyl acceptor ⇌ S-adenosyl-L-methionine + a demethylated methyl acceptor in the intracellular. MNXR49698_i (EC 2.1.1.-), no gene assigned.
- S-adenosyl-L-methionine + peptidyl-glutamate ⇌ a protein-L-glutamate--O5-methyl-ester + S-adenosyl-L-homocysteine in the intracellular. MNXR61903_i (EC 2.1.1.80), encoded by MetaCyc_GI3A_1858_MONOMER.
- S-adenosyl-L-homocysteine + a protein containing methylthiolated aspartate ⇌ S-adenosyl-L-methionine + protein polypeptide chain in the intracellular. MNXR63937_i, encoded by MetaCyc_GI3A_1572_MONOMER.
- ATP + protein polypeptide chain ⇌ a phosphoprotein + ADP in the intracellular. ATP:protein phosphotransferase (EC 2.7.1.13, 2.7.11.1, 2.7.11.10, 2.7.11.11, 2.7.11.12, 2.7.11.13, 2.7.11.17, 2.7.11.21, 2.7.11.22, 2.7.11.24, 2.7.11.25, 2.7.11.30, 2.7.11.8, 2.7.11.9, 2.7.12.1, 2.7.12.2), encoded by MetaCyc_GI3A_1264_MONOMER or MetaCyc_GI3A_1576_MONOMER. KEGG R00162.
- Leu-tRNA(Leu) + protein polypeptide chain ⇌ L-leucyl-protein + polynucleotide in the intracellular. L-Leucyl-tRNA:protein leucyltransferase (EC 2.3.2.6), encoded by MetaCyc_GI3A_402_MONOMER. KEGG R03813.
- polynucleotide ⇌ tRNA containing 5,6-dihydrouridine in the intracellular. MNXR63853_i, encoded by MetaCyc_GI3A_816_MONOMER or MetaCyc_GI3A_2054_MONOMER.
- H2O + N-substituted aminoacyl-tRNA ⇌ an N-substituted amino acid + polynucleotide in the intracellular. MNXR61873_i (EC 3.1.1.29), encoded by MetaCyc_GI3A_174_MONOMER.
- H(+) + S-adenosyl-L-homocysteine + ubiquinol-10 ⇌ S-adenosyl-L-methionine + 3-demethylubiquinol-10 in the intracellular. MNXR23725_i (EC 2.1.1.64), encoded by MetaCyc_GI3A_123_MONOMER.
- S-adenosyl-L-homocysteine + N7-methylguanine46 in tRNA ⇌ guanine46 in tRNA + S-adenosyl-L-methionine in the intracellular. MNXR24845_i (EC 2.1.1.33), encoded by MetaCyc_GI3A_1774_MONOMER.
- H(+) + S-adenosyl-L-homocysteine + ubiquinol-8 ⇌ S-adenosyl-L-methionine + 3-demethylubiquinol-8 in the intracellular. MNXR1632_i (EC 2.1.1.64), encoded by MetaCyc_GI3A_123_MONOMER.
- H(+) + ubiquinol-7 + S-adenosyl-L-homocysteine ⇌ S-adenosyl-L-methionine + 3-demethylubiquinol-7 in the intracellular. MNXR23718_i (EC 2.1.1.64), no gene assigned.
- H(+) + S-adenosyl-L-homocysteine + ubiquinol-9 ⇌ S-adenosyl-L-methionine + 3-demethylubiquinol-9 in the intracellular. MNXR35271_i (EC 2.1.1.64), no gene assigned.
- H(+) + S-adenosyl-L-homocysteine + ubiquinol-6 ⇌ S-adenosyl-L-methionine + 3-demethylubiquinol-6 in the intracellular. MNXR13760_i (EC 2.1.1.64), encoded by MetaCyc_GI3A_123_MONOMER.
- H(+) + S-adenosyl-L-homocysteine + a phospholipid cyclopropane fatty acid ⇌ a phospholipid olefinic fatty acid + S-adenosyl-L-methionine in the intracellular. S-Adenosyl-L-methionine:unsaturated-phospholipid methyltransferase (cyclizing) (EC 2.1.1.79), encoded by MetaCyc_GI3A_768_MONOMER. KEGG R03411.
- H2O + 1-palmitoyl-2-linoleoyl-phosphatidylcholine ⇌ H(+) + palmitate + 2-18:2(9Z,12Z)-lysophosphatidylcholine in the intracellular. MNXR22144_i (EC 3.1.1.32), no gene assigned.
- ATP + DNA ⇌ ADP + a double stranded DNA with 5'-terminal phosphate + phosphate in the intracellular. MNXR36856_i (EC 3.1.21.3), encoded by MetaCyc_GI3A_431_MONOMER or MetaCyc_GI3A_439_MONOMER or MetaCyc_GI3A_906_MONOMER or MetaCyc_GI3A_909_MONOMER.
- H2O + DNA ⇌ a double stranded DNA with 5'-terminal phosphate in the intracellular. MNXR61646_i (EC 3.1.21.4, 3.1.21.5), encoded by MetaCyc_GI3A_145_MONOMER.
- DNA + 2,6-diamino-5-formamido-4-hydroxypyrimidine ⇌ a DNA containing ring-opened 7-methylguanine + H2O in the intracellular. MNXR36914_i (EC 3.2.2.23), encoded by MetaCyc_GI3A_353_MONOMER.
- a polycistronic tRNA precursor ⇌ a polycistronic tRNA precursor + a tRNA precursor with a 5' extension and a long 3' trailer in the intracellular. MNXR24306_i (EC 3.1.26.12), encoded by MetaCyc_GI3A_265_MONOMER or MetaCyc_GI3A_1675_MONOMER.
- H(+) + N(2)-formyl-N(1)-(5-phospho-D-ribosyl)glycinamide(2-) + ADP + phosphate ⇌ ATP + formate + N(1)-(5-phospho-D-ribosyl)glycinamide(1-) in the intracellular. glycinamide ribonucleotide transformylase (EC 2.1.2.-), no gene assigned. KEGG R06974.
- L-cysteine zwitterion + a [ThiI sulfur-carrier protein]-L-cysteine ⇌ a [ThiI sulfur-carrier protein]-S-sulfanylcysteine + L-alanine zwitterion in the intracellular. MNXR49832_i (EC 2.8.1.7), encoded by MetaCyc_GI3A_1513_MONOMER.
- a ThiI sulfur-carrier protein + AMP + a thiocarboxy-adenylated-[ThiS-Protein] ⇌ a [ThiI sulfur-carrier protein]-S-sulfanylcysteine + a carboxy-adenylated-[ThiS sulfur-carrier protein] in the intracellular. MNXR24016_i, no gene assigned.
- H(+) + L-cysteine zwitterion + a sulfur acceptor ⇌ L-alanine zwitterion + S-sulfanyl-[acceptor] in the intracellular. MNXR62633_i (EC 2.8.1.7), encoded by MetaCyc_GI3A_1513_MONOMER.
- H(+) + HSO(3)(-) ⇌ HSO(3)(-) in the intracellular. MNXR23192_i, no gene assigned.
- (5-hydroxyindol-3-yl)acetaldehyde + L-cysteine zwitterion ⇌ 5-hydroxyindole thiazolidine carboxylate + H2O in the intracellular. MNXR21031_i, no gene assigned.
- (2S)-2-isopropylmalate(2-) ⇌ (2R,3S)-3-isopropylmalate(2-) in the intracellular. 3-isopropylmalate dehydratase (EC 4.2.1.33), encoded by Psyc_1413 or Psyc_1412 or MetaCyc_GI3A_1445_MONOMER or MetaCyc_GI3A_1446_MONOMER. KEGG R10170.
- (6R)-5,10-methenyltetrahydrofolate + ADP + phosphate ⇌ (6S)-5-formyltetrahydrofolate(2-) + ATP in the intracellular. MNXR2316_i (EC 6.3.3.2), encoded by MetaCyc_GI3A_1701_MONOMER.
- H2O + benzyl-6-hydroxy-2-cyclohexene-on-oyl ⇌ H(+) + benzyl alcohol + 6-hydroxy-2-cyclohexen-one-carboxylate in the intracellular. MNXR22022_i (EC 3.1.1.1), encoded by MetaCyc_GI3A_1490_MONOMER.
- H2O + salicyl-6-hydroxy-2-cyclohexene-on-oyl ⇌ H(+) + salicyl alcohol + 6-hydroxy-2-cyclohexen-one-carboxylate in the intracellular. MNXR22021_i (EC 3.1.1.1), encoded by MetaCyc_GI3A_1490_MONOMER.
- DNA combined with exogenous DNA to form a recombinational junction ⇌ resolution of recombinational junction formation of two intact strands in the intracellular. MNXR19655_i (EC 3.1.22.4), encoded by MetaCyc_GI3A_723_MONOMER or MetaCyc_GI3A_734_MONOMER.
- 4 H2O + 2 a peptidoglycan dimer (mycobacteria) ⇌ H(+) + a peptidoglycan with D,D cross-links (mycobacteria) + 4 D-alanine zwitterion + ω, mono-trans,octa-cis-decaprenyl diphosphate in the intracellular. MNXR21182_i, encoded by MetaCyc_GI3A_1504_MONOMER.
- H(+) + ω, mono-trans,octa-cis-decaprenyl diphosphate + a peptidoglycan dimer (mycobacteria) ⇌ 2 N-acetylglucosamine--N-acetylmuramyl-(pentapeptide) pyrophosphoryl-decaprenol in the intracellular. MNXR21372_i (EC 2.4.1.-), encoded by MetaCyc_GI3A_1504_MONOMER.
- H(+) + N-acetylglucosamine--N-acetylmuramyl-(pentapeptide) pyrophosphoryl-decaprenol + UDP ⇌ N-acetylmuramoyl-pentapeptide-diphospho-decaprenol + UDP-N-acetyl-alpha-D-glucosamine(2-) in the intracellular. MNXR62270_i (EC 2.4.1.227), encoded by MetaCyc_GI3A_1794_MONOMER.
- UDP-N-acetylmuramoyl-L-alanyl-D-glutamyl-6-carboxy-L-lysyl-D-alanyl-D-alanine + trans,octacis-decaprenyl phosphate ⇌ N-acetylmuramoyl-pentapeptide-diphospho-decaprenol + UMP(2-) in the intracellular. MNXR62269_i (EC 2.7.8.-), encoded by MetaCyc_GI3A_2102_MONOMER.
- ditrans,octacis-undecaprenyl phosphate + UDP-N-acetylmuramoyl-L-alanyl-γ-D-glutamyl-L-lysyl-D-alanine ⇌ N-acetylmuramoyl-L-alanyl-γ-D-glutamyl-L-lysyl- D-alanyl-diphosphoundecaprenol + UMP(2-) in the intracellular. MNXR37391_i (EC 2.7.8.13), encoded by MetaCyc_GI3A_2102_MONOMER.
- H(+) + N-acetylmuramoyl-L-alanyl-D-glutamyl-L-lysyl-D-alanine-diphosphoundecaprenyl-N-acetylglucosamine + UDP ⇌ N-acetylmuramoyl-L-alanyl-γ-D-glutamyl-L-lysyl- D-alanyl-diphosphoundecaprenol + UDP-N-acetyl-alpha-D-glucosamine(2-) in the intracellular. MNXR62354_i (EC 2.4.1.227), encoded by MetaCyc_GI3A_1794_MONOMER.
- UDP-N-acetylmuramoyl-L-alanyl-gamma-D-glutamyl-L-lysyl-D-alanyl-D-alanine(3-) + ditrans,octacis-undecaprenyl phosphate ⇌ undecaprenyldiphosphonato-N-acetylmuramoyl-L-alanyl-D-gamma-glutamyl-L-lysyl-D-alanyl-D-alanine + UMP(2-) in the intracellular. MNXR36198_i (EC 2.7.8.13), encoded by MetaCyc_GI3A_2102_MONOMER.
- 4 H2O + 2 a peptidoglycan dimer (mycobacteria) ⇌ H(+) + a peptidoglycan with L,D cross-links (mycobacteria) + 4 D-alanine zwitterion + ω, mono-trans,octa-cis-decaprenyl diphosphate in the intracellular. MNXR21181_i, no gene assigned.
- H(+) + a peptidoglycan with D,D cross-link (S. aureus) + 4 D-alanine zwitterion + Undecaprenyl diphosphate ⇌ 2 a peptidoglycan dimer (S. aureus) + 3 H2O in the intracellular. MNXR62278_i (EC 3.4.16.4), encoded by MetaCyc_GI3A_711_MONOMER.
- H(+) + a peptidoglycan dimer (S. aureus) + Undecaprenyl diphosphate ⇌ 2 undecaprenyldiphospho-N-acetyl-(N-acetylglucosaminyl)muramoyl-L-alanyl-D-isoglutaminyl-(glycyl)5-L-lysyl-D-alanyl-D-alanine in the intracellular. MNXR62347_i (EC 2.4.1.129), encoded by MetaCyc_GI3A_1602_MONOMER or MetaCyc_GI3A_2105_MONOMER.
- D-alanine zwitterion + a N-acetylglucosamine--N-acetylmuramyl-(tetrapeptide) pyrophosphoryl-undecaprenol ⇌ a lipid II + H2O in the intracellular. MNXR19851_i (EC 3.4.16.4), encoded by MetaCyc_GI3A_711_MONOMER.
- H(+) + a peptidoglycan with D,D cross-link (E. faecium) + 4 D-alanine zwitterion + Undecaprenyl diphosphate ⇌ 2 a peptidoglycan dimer (E. faeciums) + 3 H2O in the intracellular. MNXR62358_i (EC 3.4.16.4), encoded by MetaCyc_GI3A_711_MONOMER.
- H(+) + a peptidoglycan dimer (E. faeciums) + Undecaprenyl diphosphate ⇌ 2 N-acetylmuramoyl-L-alanyl-D-isoglutaminyl-N-(β-D-asparaginyl)-L-lysyl-D-alanyl-D-alanine-diphosphoundecaprenyl-N-acetylglucosamine in the intracellular. MNXR62357_i (EC 2.4.1.129), encoded by MetaCyc_GI3A_1602_MONOMER or MetaCyc_GI3A_2105_MONOMER.
- a peptidoglycan dimer (meso-diaminopimelate containing) + 2 H2O ⇌ a peptidoglycan with D,D cross-links (meso-diaminopimelate containing) + 2 D-alanine zwitterion + Undecaprenyl diphosphate in the intracellular. MNXR62348_i (EC 3.4.16.4), encoded by MetaCyc_GI3A_711_MONOMER.
- undecaprenyldiphosphonato-N-acetyl-(N-acetylglucosaminyl)muramoyl-L-alanyl-gamma-D-glutamyl-L-lysyl-D-alanyl-D-alanine + peptidoglycan ⇌ peptidoglycan + Undecaprenyl diphosphate in the intracellular. MNXR61525_i (EC 2.4.1.129), encoded by MetaCyc_GI3A_1602_MONOMER or MetaCyc_GI3A_2105_MONOMER.
- H(+) + a peptidoglycan dimer (tetrapeptide) + Undecaprenyl diphosphate ⇌ 2 N-acetylmuramoyl-L-alanyl-D-isoglutaminyl-N-(β-D-asparaginyl)-L-lysyl-D-alanine-diphosphoundecaprenyl-N-acetylglucosamine in the intracellular. MNXR62355_i (EC 2.4.1.129), encoded by MetaCyc_GI3A_1602_MONOMER or MetaCyc_GI3A_2105_MONOMER.
- H(+) + a peptidoglycan dimer (meso-diaminopimelate containing) + Undecaprenyl diphosphate ⇌ 2 N-acetylmuramoyl-L-alanyl-D-glutamyl-meso-2,6-diaminopimelyl-D-alanyl-D-alanine-diphosphoundecaprenyl-N-acetylglucosamine in the intracellular. MNXR63920_i (EC 2.4.1.129), encoded by MetaCyc_GI3A_1691_MONOMER or MetaCyc_GI3A_1602_MONOMER or MetaCyc_GI3A_2105_MONOMER.
- ATP + double-stranded DNA ⇌ a negatively supercoiled DNA + ADP + phosphate in the intracellular. MNXR61838_i (EC 5.99.1.3), encoded by MetaCyc_GI3A_4_MONOMER or MetaCyc_GI3A_1580_MONOMER or MetaCyc_GI3A_1912_MONOMER or MetaCyc_GI3A_2147_MONOMER.
- a negatively supercoiled DNA ⇌ a relaxed DNA in the intracellular. MNXR20040_i (EC 5.99.1.2), encoded by MetaCyc_GI3A_1703_MONOMER.
- H2O + an (S)-2-haloacid ⇌ (R)-2-hydroxyacid + halide in the intracellular. MNXR61477_i (EC 3.8.1.10, 3.8.1.2), encoded by MetaCyc_GI3A_1429_MONOMER.
- double-stranded DNA ⇌ a 5'-phosphooligonucleotide in the intracellular. MNXR63859_i (EC 3.1.11.5), encoded by MetaCyc_GI3A_1157_MONOMER or MetaCyc_GI3A_1158_MONOMER or MetaCyc_GI3A_1159_MONOMER.
- double-stranded DNA ⇌ a 5' phosphodinucleotide + a 5'-phosphooligonucleotide in the intracellular. MNXR61645_i (EC 3.1.21.1), encoded by MetaCyc_GI3A_2097_MONOMER.
- peptidylproline (ω = 180) ⇌ peptidylproline (ω = 0) in the intracellular. MNXR49336_i (EC 5.2.1.8), encoded by MetaCyc_GI3A_1556_MONOMER or MetaCyc_GI3A_292_MONOMER or MetaCyc_GI3A_369_MONOMER or MetaCyc_GI3A_633_MONOMER or MetaCyc_GI3A_717_MONOMER or MetaCyc_GI3A_884_MONOMER or MetaCyc_GI3A_1509_MONOMER or MetaCyc_GI3A_2143_MONOMER.
- H2O + phosphatidylglycerophosphate (1-octadecenoyl(9Z), 2-palmitoyl) ⇌ phosphate + 1-18:1-2-16:0-phosphatidylglycerol in the intracellular. MNXR62919_i (EC 3.1.3.27), encoded by MetaCyc_GI3A_2125_MONOMER.
- ATP + cob(I)yrinate a,c-diamide ⇌ adenosylcob(III)yrinate a,c-diamide + triphosphate(4-) in the intracellular. MNXR62102_i (EC 2.5.1.17), encoded by MetaCyc_GI3A_1394_MONOMER.
- beta-lactam + H2O ⇌ a substituted β-amino acid in the intracellular. beta-Lactamhydrolase (EC 3.5.2.6), encoded by MetaCyc_GI3A_1338_MONOMER. KEGG R03743.
- ADP + single-stranded DNA + phosphate ⇌ a supercoiled duplex DNA + ATP in the intracellular. MNXR63871_i, encoded by MetaCyc_GI3A_1080_MONOMER or MetaCyc_GI3A_2138_MONOMER.
- single-stranded DNA ⇌ a short RNA Segment in the intracellular. MNXR63873_i (EC 2.7.7.-), encoded by MetaCyc_GI3A_1291_MONOMER.
- a tRNA pseudouridine32 ⇌ a tRNA uridine32 in the intracellular. MNXR9193_i (EC 5.4.99.28), encoded by MetaCyc_GI3A_295_MONOMER or MetaCyc_GI3A_1289_MONOMER.
- H2O + 1D-myo-inositol (2) monophosphate ⇌ myo-inositol + phosphate in the intracellular. MNXR63326_i, no gene assigned.
- H2O + myo-inositol monophosphate ⇌ myo-inositol + phosphate in the intracellular. MNXR37344_i (EC 3.1.3.25), encoded by MetaCyc_GI3A_228_MONOMER.
- H2O + 1D-myo-inositol 6-phosphate(2-) ⇌ myo-inositol + phosphate in the intracellular. MNXR58022_i (EC 3.1.3.25), no gene assigned.
- myo-inositol + phosphate ⇌ 1D-myo-inositol (5)-monophosphate + H2O in the intracellular. MNXR62244_i (EC 3.1.3.25), no gene assigned.
- a 23S rRNA pseudouridine2457 ⇌ a 23S rRNA uridine2457 in the intracellular. MNXR9197_i (EC 5.4.99.20), encoded by MetaCyc_GI3A_295_MONOMER or MetaCyc_GI3A_882_MONOMER or MetaCyc_GI3A_1289_MONOMER.
- a pseudouridine2605 in 23S rRNA ⇌ a 23S rRNA uridine2605 in the intracellular. MNXR9199_i (EC 5.4.99.22), encoded by MetaCyc_GI3A_295_MONOMER or MetaCyc_GI3A_670_MONOMER or MetaCyc_GI3A_882_MONOMER or MetaCyc_GI3A_1289_MONOMER.
- a 23S rRNA pseudouridine955/2504/2580 ⇌ a 23S rRNA uridine955/2504/2580 in the intracellular. MNXR21745_i (EC 5.4.99.24), encoded by MetaCyc_GI3A_266_MONOMER or MetaCyc_GI3A_295_MONOMER or MetaCyc_GI3A_882_MONOMER or MetaCyc_GI3A_1289_MONOMER.
- a 23S rRNA pseudouridine2604 ⇌ a uridine2604 in 23S rRNA in the intracellular. MNXR9198_i (EC 5.4.99.21), encoded by MetaCyc_GI3A_295_MONOMER or MetaCyc_GI3A_882_MONOMER or MetaCyc_GI3A_1289_MONOMER.
- a 23S rRNA pseudouridine1911/1915/1917 ⇌ a 23S rRNA uridine1911/1915/1917 in the intracellular. MNXR21744_i (EC 5.4.99.23), encoded by MetaCyc_GI3A_295_MONOMER or MetaCyc_GI3A_882_MONOMER or MetaCyc_GI3A_1289_MONOMER.
- H(+) + UDP-N-acetylmuramoyl-L-alanyl-gamma-D-glutamyl-L-lysyl-D-alanyl-D-alanine(3-) + ADP + phosphate ⇌ ATP + D-alanyl-D-alanine + UDP-N-acetylmuramoyl-L-alanyl-D-gamma-glutamyl-L-lysine(3-) in the intracellular. MNXR26369_i (EC 6.3.2.10), encoded by MetaCyc_GI3A_2103_MONOMER.
- H2O + 3-trans,5-cis-tetradecadienoyl-CoA ⇌ H(+) + CoA + 3-trans,5-cis-tetradecadienoate in the intracellular. MNXR63918_i (EC 3.1.2.-), encoded by MetaCyc_GI3A_1199_MONOMER or MetaCyc_GI3A_2035_MONOMER.
- a (R)-3-hydroxylignoceroyl-[acp] ⇌ a trans-tetracos-2-enoyl-[acp] + H2O in the intracellular. MNXR24544_i (EC 2.3.1.-), no gene assigned.
- a tRNA pseudouridine38-40 ⇌ a tRNA uridine38-40 in the intracellular. MNXR48354_i (EC 5.4.99.12), encoded by MetaCyc_GI3A_2038_MONOMER or MetaCyc_GI3A_1441_MONOMER.
- a (R)-3-hydroxyarachidoyl-[acp] ⇌ a trans-eicos-2-enoyl-[acp] + H2O in the intracellular. MNXR24494_i (EC 2.3.1.-), no gene assigned.
- H2O + 1,6-anhydro-N-acetyl-beta-muramate + ATP ⇌ H(+) + N-acetyl-beta-muramate 6-phosphate + ADP in the intracellular. ATP:1,6-anhydro-N-acetylmuramate 6-phosphotransferase (EC 2.7.1.170), encoded by MetaCyc_GI3A_2021_MONOMER. KEGG R09640.
- an insertion sequence element IS30 ⇌ an insertion sequence IS30 with integrated transposon in the intracellular. MNXR24206_i (EC 2.7.7.-), encoded by MetaCyc_GI3A_1030_MONOMER or MetaCyc_GI3A_1477_MONOMER or MetaCyc_GI3A_1752_MONOMER or MetaCyc_GI3A_2003_MONOMER.
- H2O + a protein-L-tyrosine phosphate ⇌ a [protein]-L-tyrosine + phosphate in the intracellular. MNXR20666_i (EC 3.1.3.48), encoded by MetaCyc_GI3A_672_MONOMER or MetaCyc_GI3A_978_MONOMER.
- a 23S rRNA pseudouridine746 ⇌ a 23S rRNA uridine746 in the intracellular. MNXR9194_i (EC 5.4.99.29), encoded by MetaCyc_GI3A_882_MONOMER.
- a peptidoglycan polymer ⇌ a peptidoglycan polymer with GlcNAc end + a peptidoglycan polymer with 1,6-anhydromuropeptide end in the intracellular. MNXR24217_i (EC 3.2.1.-), encoded by MetaCyc_GI3A_1305_MONOMER or MetaCyc_GI3A_1808_MONOMER.
- a DNA segment ⇌ a DNA segment in reverse orientation in the intracellular. MNXR24194_i (EC 5.99.1.-), encoded by MetaCyc_GI3A_1775_MONOMER.
- a 3'-terminal unsaturated sugar + a 5'-phosphopolynucleotide ⇌ a DNA containing abasic site in the intracellular. MNXR20028_i (EC 4.2.99.18), encoded by MetaCyc_GI3A_856_MONOMER.
- a DNA containing a apyrimidinic site ⇌ a damaged DNA pyrimidine in the intracellular. MNXR24138_i (EC 4.2.99.18), encoded by MetaCyc_GI3A_856_MONOMER.
- GlcNAc-1,6-anhMurNAc-L-Ala-γ-D-Glu-DAP-D-Ala + H2O ⇌ N-acetyl-β-D-glucosamine(anhydrous)-N-acetylmuramate + L-alanyl-gamma-D-glutamyl-meso-diaminopimelate-D-alanine in the intracellular. MNXR24228_i (EC 3.5.1.28), encoded by MetaCyc_GI3A_1800_MONOMER or MetaCyc_GI3A_456_MONOMER.
- N-acetyl-beta-D-glucosamine + 1,6-anhydro-N-acetyl-beta-muramate ⇌ N-acetyl-β-D-glucosamine(anhydrous)-N-acetylmuramate + H2O in the intracellular. MNXR63890_i (EC 3.2.1.52), encoded by MetaCyc_GI3A_290_MONOMER.
- cyclobutadipyrimidine ⇌ DNA-Adjacent-Pyrimidines in the intracellular. MNXR61929_i (EC 4.1.99.3), encoded by MetaCyc_GI3A_446_MONOMER.
- H2O + peptidoglycan D-alanyl-DAP crosslink ⇌ peptidoglycan tetrapeptide, glycan chain 1 + peptidoglycan tetrapeptide, glycan chain 2 in the intracellular. MNXR49853_i (EC 3.4.-.-), encoded by MetaCyc_GI3A_728_MONOMER.
- H(+) + D-ribulose 5-phosphate(2-) + ADP ⇌ ATP + D-ribulose in the intracellular. MNXR4586_i (EC 2.7.1.16, 2.7.1.47), encoded by MetaCyc_GI3A_1364_MONOMER.
- AMP + RNase II substrate with no poly-A tail ⇌ RNase II poly-A substrate mRNA in the intracellular. MNXR24324_i (EC 3.1.13.1), encoded by MetaCyc_GI3A_1675_MONOMER.
- a protein with oxidized disulfide bonds ⇌ a protein with reduced sulfide groups in the intracellular. MNXR20312_i, encoded by MetaCyc_GI3A_646_MONOMER.
- 3-trans,5-cis-tetradecadienoyl-CoA ⇌ 2-trans,5-cis-tetradecadienoyl-CoA in the intracellular. MNXR63919_i, no gene assigned.
- H2O + 2-trans,5-cis-tetradecadienoyl-CoA ⇌ 3-hydroxy-5-cis-tetradecenoyl-CoA in the intracellular. MNXR24269_i, no gene assigned.
- H(+) + guanosine 3',5'-bis(diphosphate) + AMP ⇌ ATP + GDP(2-) in the intracellular. MNXR55552_i (EC 2.7.6.5), encoded by MetaCyc_GI3A_354_MONOMER.
- H2O + dGDP + an oxidized NrdH glutaredoxin-like protein ⇌ GDP(2-) + a reduced NrdH glutaredoxin-like protein in the intracellular. MNXR63988_i (EC 1.17.4.-), no gene assigned.
- CDP + an oxidized NrdH glutaredoxin-like protein ⇌ H2O + dCDP + a reduced NrdH glutaredoxin-like protein in the intracellular. MNXR62119_i (EC 1.17.4.-), no gene assigned.
- UDP + a reduced NrdH glutaredoxin-like protein ⇌ H2O + dUDP + an oxidized NrdH glutaredoxin-like protein in the intracellular. MNXR63986_i (EC 1.17.4.-), no gene assigned.
- H2O + dADP + an oxidized NrdH glutaredoxin-like protein ⇌ ADP + a reduced NrdH glutaredoxin-like protein in the intracellular. MNXR63987_i (EC 1.17.4.-), no gene assigned.
- an AP(apurinic or apyrimidinic) site created by glycosylic bond cleavage ⇌ a damaged DNA (purine or pyrimidine) in the intracellular. MNXR24139_i (EC 3.2.2.23), encoded by MetaCyc_GI3A_353_MONOMER.
- 2 H(+) + N-ethylmaleimide ⇌ N-ethylsuccinimide in the intracellular. MNXR24195_i (EC 1.-.-.-), encoded by MetaCyc_GI3A_188_MONOMER.
- H(+) + UDP-N-acetylmuramoyl-L-alanyl-D-gamma-glutamyl-meso-2,6-diaminoheptanedioate(4-) + ADP + phosphate ⇌ ATP + UDP-N-acetyl-alpha-D-muramate + L-Ala-D-Glu-meso-A2pm in the intracellular. MNXR56026_i (EC 6.3.2.-), encoded by MetaCyc_GI3A_32_MONOMER.
- a 16S rRNA pseudouridine516 ⇌ a 16S rRNA uridine516 in the intracellular. MNXR9196_i (EC 5.4.99.19), encoded by MetaCyc_GI3A_24_MONOMER.
- H2O + an N-acetyl-D-galactosalaminyl-[glycoprotein] ⇌ Polysaccharide + N-acetyl-beta-D-galactosamine in the intracellular. MNXR62415_i (EC 3.2.1.52), encoded by MetaCyc_GI3A_290_MONOMER.
- H2O + beta-D-GlcpNAc-(1->4)-beta-D-GlcpNAc-(1->4)-beta-D-GlcpNAc ⇌ N-acetyl-D-glucosamine + N,N'-diacetylchitobiose in the intracellular. MNXR62645_i (EC 3.2.1.52), encoded by MetaCyc_GI3A_290_MONOMER.
- an N-acetyl-β-D-hexosaminide + H2O ⇌ an N-acetyl-β-D-hexosamine + A in the intracellular. MNXR61712_i (EC 3.2.1.52), encoded by MetaCyc_GI3A_290_MONOMER.
- a protein with correct disulfide bonds ⇌ a protein with incorrect disulfide bonds in the intracellular. MNXR20038_i (EC 5.3.4.1), encoded by MetaCyc_GI3A_263_MONOMER.
- a cis-Δ3-decenoyl-[acp] ⇌ a trans-Δ2-decenoyl-[acp] in the intracellular. MNXR20037_i (EC 5.3.3.14), no gene assigned.
- (S)-4,5-dihydroxypentane-2,3-dione ⇌ (2S,4S)-2-methyl-2,4-dihydroxydihydrofuran-3-one in the intracellular. MNXR20792_i, no gene assigned.
- H2O + (2S,4S)-2-methyl-2,4-dihydroxydihydrofuran-3-one ⇌ (2S,4S)-2-methyl-2,3,3,4-tetrahydroxytetrahydrofuran in the intracellular. MNXR20794_i, no gene assigned.
- (S)-4,5-dihydroxypentane-2,3-dione ⇌ (2R,4S)-2-methyl-2,4-dihydroxydihydrofuran-3-one in the intracellular. MNXR62124_i, no gene assigned.
- H2O + (2R,4S)-2-methyl-2,4-dihydroxydihydrofuran-3-one ⇌ (2R,4S)-2-methyltetrahydrofuran-2,3,3,4-tetrol in the intracellular. MNXR62125_i, no gene assigned.
- 2-Hydroxy-2,4-pentadienoate ⇌ (3Z)-2-oxopent-3-enoate in the intracellular. MNXR63002_i, no gene assigned.
- beta-D-glucose 1-phosphate(2-) ⇌ alpha-D-glucose 1-phosphate(2-) in the intracellular. MNXR37313_i, no gene assigned.
- H2O + alpha-D-glucose 1-phosphate(2-) ⇌ D-glucopyranose + phosphate in the intracellular. D-Glucose-1-phosphate phosphohydrolase (EC 3.1.3.10), no gene assigned. KEGG R00304.
- glycolaldehyde + 2-amino-6-(hydroxymethyl)-7,8-dihydropteridin-4-ol ⇌ 7,8-dihydromonapterin in the intracellular. MNXR62226_i (EC 4.1.2.25), encoded by MetaCyc_GI3A_1214_MONOMER.
- H(+) + serine zwitterion + phosphate ⇌ H(+) + O-phosphonatooxyserine(2-) + H2O in the intracellular. MNXR56429_i (EC 3.1.3.3), encoded by MetaCyc_GI3A_1901_MONOMER.
- H2O + Asn-tRNA(Asn) ⇌ 2 H(+) + L-asparagine zwitterion + tRNA(Asn) in the intracellular. MNXR62606_i (EC 3.1.1.29), encoded by MetaCyc_GI3A_174_MONOMER.
- 10-formyltetrahydrofolate-4a-carbinolamine: C20H21N7O8 ⇌ q-10-formyldihydrofolate: C20H19N7O7 + H2O in the intracellular. RXN-13908, encoded by MetaCyc_GI3A_133_MONOMER.
- a cis-2-enoyl-CoA + H2O ⇌ a (3R)-3-hydroxyacyl-CoA in the intracellular. MNXR22956_i (EC 4.2.1.17), encoded by MetaCyc_GI3A_359_MONOMER or MetaCyc_GI3A_780_MONOMER or MetaCyc_GI3A_931_MONOMER or MetaCyc_GI3A_932_MONOMER or MetaCyc_GI3A_1203_MONOMER.
- a (R)-3-hydroxycerotoyl-[acp] ⇌ a trans-hexacos-2-enoyl-[acp] + H2O in the intracellular. MNXR20822_i (EC 2.3.1.-), no gene assigned.
- glycine + L-tyrosine zwitterion + L-aspartate(1-) + L-lysinium(1+) + L-threonine zwitterion + L-isoleucine zwitterion + L-leucine zwitterion + L-valine zwitterion + L-argininium(1+) + L-asparagine zwitterion + glutamate(1-) + L-glutamine zwitterion + L-proline + L-histidine zwitterion + L-alanine zwitterion + L-serine + L-cysteine zwitterion + L-methionine zwitterion + L-phenylalanine + L-tryptophan zwitterion + AMP + GMP(3-) + CMP + UMP(2-) + dAMP + dGMP(2-) + dCMP(2-) + dTMP + glycogen + ATP → ADP + phosphate + biomass in the biomass. BIOMASS_REACTION, no gene assigned.
- ATP + long chain polyphosphate ⇌ long chain polyphosphate + ADP in the intracellular. MNXR20651_i (EC 2.7.4.1), encoded by MetaCyc_GI3A_1690_MONOMER.
- H2O + long chain polyphosphate ⇌ long chain polyphosphate + phosphate in the intracellular. MNXR20341_i (EC 3.6.1.11), encoded by MetaCyc_GI3A_164_MONOMER.
- polypeptide ⇌ 2 polypeptide in the intracellular. MNXR19827_i (EC 3.4.11.-, 3.4.11.2, 3.4.21.-), encoded by MetaCyc_GI3A_149_MONOMER or MetaCyc_GI3A_1302_MONOMER or MetaCyc_GI3A_938_MONOMER.
- H(+) + thiamine(1+) monophosphate(2-) + ADP ⇌ ATP + thiamine(1+) in the intracellular. MNXR5103_i (EC 2.7.1.89), no gene assigned.